One subsystem of bin25.mdl (vicru93/Community-scale-metabolic-modelling-in-AD), a genome-scale metabolic model of an organism or community that the file does not name: 3 reactions and 10 genes.
The model file names no subsystems; reactions are grouped by the subsystem or pathway that their identifiers have in BiGG, VMH, KEGG or MetaCyc, so a group may be only a fragment of its pathway.

1. ATP:D-fructose-6-phosphate 1-phosphotransferase, EC 2.7.1.11
   ATP + D-fructose-6-phosphate => ADP + H+ + D-fructose-1,6-bisphosphate  (cytosol)
   Genes: bin25_SPAdes_re-assembly_contigs.fa_assembly.RAST.CDS.891 and bin25_SPAdes_re-assembly_contigs.fa_assembly.RAST.CDS.580_mRNA and bin25_SPAdes_re-assembly_contigs.fa_assembly.RAST.CDS.891_mRNA and bin25_SPAdes_re-assembly_contigs.fa_assembly.RAST.CDS.580

2. D-Fructose-1,6-bisphosphate 1-phosphohydrolase, EC 3.1.3.11
   H2O + D-fructose-1,6-bisphosphate => Phosphate + D-fructose-6-phosphate  (cytosol)
   Genes: bin25_SPAdes_re-assembly_contigs.fa_assembly.RAST.CDS.2036_mRNA and bin25_SPAdes_re-assembly_contigs.fa_assembly.RAST.CDS.2036

3. D-fructose-1,6-bisphosphate D-glyceraldehyde-3-phosphate-lyase (glycerone-phosphate-forming), EC 4.1.2.13
   D-fructose-1,6-bisphosphate <=> Glycerone-phosphate + Glyceraldehyde3-phosphate  (cytosol)
   Genes: bin25_SPAdes_re-assembly_contigs.fa_assembly.RAST.CDS.2451_mRNA and bin25_SPAdes_re-assembly_contigs.fa_assembly.RAST.CDS.1816_mRNA and bin25_SPAdes_re-assembly_contigs.fa_assembly.RAST.CDS.1816 and bin25_SPAdes_re-assembly_contigs.fa_assembly.RAST.CDS.2451

Subsystem: Methane metabolism